One subsystem of AGORA 1.03 Lactobacillus mucosae LM1, a genome-scale metabolic model of Lactobacillus mucosae LM1: 67 reactions and 36 genes.

- AMP + ATP <-> 2 ADP in the cytosol. Adenylate Kinase (EC 2.7.4.3), encoded by 1130798.3.peg.1465.
- AMP + GTP <-> ADP + GDP in the cytosol. Adentylate Kinase (GTP) (EC 2.7.4.10, 2.7.4.4), encoded by 1130798.3.peg.1465.
- ADPribose + H2O -> AMP + 2 H+ + alpha-D-Ribose 5-phosphate in the cytosol. ADPribose Diphosphatase (EC 3.6.1.13), encoded by g.24465.CDS.729.
- H2O + adenosine 3,5-bismonophosphate(4-) -> AMP + phosphate in the cytosol. 3, 5-Bisphosphate Nucleotidase (EC 3.1.3.7, 3.1.3.97), encoded by unknown gene.
- ATP + Cytidine -> ADP + CMP + H+ in the cytosol. ATPcytidine 5-Phosphotransferase (EC 2.7.1.213, 2.7.1.48), encoded by g.24465.CDS.597.
- Cytidine + GTP -> CMP + GDP + H+ in the cytosol. cytidine kinase (GTP) (EC 2.7.1.213, 2.7.1.48), encoded by g.24465.CDS.597.
- ATP + CMP <-> ADP + CDP in the cytosol. Cytidylate Kinase (CMP) (EC 2.7.4.14, 2.7.4.25), no gene assigned.
- AMP + CTP <-> ADP + CDP in the cytosol. adenylate kinase (CTP), encoded by 1130798.3.peg.1465.
- ATP + CDP <-> ADP + CTP in the cytosol. Nucleoside-Diphosphate Kinase (ATP:CDP) (EC 2.7.4.6), encoded by g.24465.CDS.459.
- CTP + Reduced thioredoxin -> dCTP + H2O + Oxidized thioredoxin in the cytosol. ribonucleoside-triphosphate reductase (CTP) (EC 1.17.4.2), encoded by g.24465.CDS.1005.
- AMP + dCTP <-> ADP + dCDP in the cytosol. adenylate kinase (dCTP), encoded by 1130798.3.peg.1465.
- ATP + dCMP <-> ADP + dCDP in the cytosol. Cytidylate Kinase (dCMP) (EC 2.7.4.13, 2.7.4.14, 2.7.4.25), no gene assigned.
- ATP + dCDP <-> ADP + dCTP in the cytosol. Nucleoside-Diphosphate Kinase (ATP:dCDP) (EC 2.7.4.6), encoded by g.24465.CDS.459.
- CDP + Reduced thioredoxin -> dCDP + H2O + Oxidized thioredoxin in the cytosol. Ribonucleoside-Diphosphate Reductase (CDP) (EC 1.17.4.1), encoded by g.24465.CDS.1732 and g.24465.CDS.1004 and g.24465.CDS.1282.
- ATP + Deoxyuridine -> ADP + dUMP + H+ in the cytosol. Deoxyuridine Kinase (ATP:Deoxyuridine) (EC 2.7.1.145, 2.7.1.21), encoded by g.24465.CDS.1128 or g.24465.CDS.1840.
- ATP + dUMP <-> ADP + dUDP in the cytosol. ATP:dUMP Phosphotransferase, encoded by g.24465.CDS.69 or (g.24465.CDS.1750 or g.24465.CDS.11).
- AMP + dUTP <-> ADP + dUDP in the cytosol. adenylate kinase (dUTP), encoded by 1130798.3.peg.1465.
- ATP + dUDP <-> ADP + dUTP in the cytosol. Nucleoside-Diphosphate Kinase (ATP:dUDP) (EC 2.7.4.6), encoded by g.24465.CDS.459.
- Deoxyuridine + phosphate <-> 2-Deoxy-D-ribose 1-phosphate + uracil in the cytosol. Deoxyuridine Phosphorylase (EC 2.4.2.1, 2.4.2.2, 2.4.2.3), encoded by g.24465.CDS.18 or g.24465.CDS.136.
- H2O + Inosine -> Hypoxanthine + D-ribose in the cytosol. Inosine hydrolase (EC 3.2.2.1, 3.2.2.2, 3.2.2.8), encoded by g.24465.CDS.929 or g.24465.CDS.1768 or g.24465.CDS.147.
- ATP + GDP <-> ADP + GTP in the cytosol. Nucleoside-Diphosphate Kinase (ATP:GDP) (EC 2.7.4.6), encoded by g.24465.CDS.459.
- ATP + UDP <-> ADP + UTP in the cytosol. Nucleoside-Diphosphate Kinase (ATP:UDP) (EC 2.7.4.6), encoded by 1130798.3.peg.548.
- ATP + Ammonium + UTP -> ADP + CTP + 2 H+ + phosphate in the cytosol. CTP Synthase (NH3) (EC 6.3.4.2), encoded by g.24465.CDS.742 or g.24465.CDS.1202.
- Cytidine + UTP -> CMP + H+ + UDP in the cytosol. UTPcytidine 5-phosphotransferase, encoded by g.24465.CDS.597.
- Reduced thioredoxin + UTP -> dUTP + H2O + Oxidized thioredoxin in the cytosol. ribonucleoside-triphosphate reductase (UTP) (EC 1.17.4.2), encoded by g.24465.CDS.1005.
- AMP + UTP <-> ADP + UDP in the cytosol. Uridine triphosphate:AMP phosphotransferase, encoded by 1130798.3.peg.1465.
- ATP + IDP(3-) <-> ADP + ITP(3-) in the cytosol. Nucleoside-Diphosphate Kinase (ATP:IDP) (EC 2.7.4.6), encoded by g.24465.CDS.459.
- AMP + H2O -> Adenosine + phosphate in the cytosol. 5-Nucleotidase (AMP) (EC 3.1.3.5), encoded by g.24465.CDS.874.
- Adenosine + ATP -> ADP + AMP + H+ in the cytosol. Adenosine Kinase (EC 2.7.1.20, 2.7.1.74), encoded by g.24465.CDS.490.
- Adenosine + phosphate <-> Adenine + alpha-D-Ribose 1-phosphate in the cytosol. Purine-Nucleoside Phosphorylase (Adenosine) (EC 2.4.2.1), encoded by g.24465.CDS.18.
- Adenine + H2O + H+ -> Hypoxanthine + Ammonium in the cytosol. adenine deaminase (EC 3.5.4.2), encoded by g.24465.CDS.671.
- phosphate + xanthosine <-> alpha-D-Ribose 1-phosphate + Xanthine in the cytosol. Purine-Nucleoside Phosphorylase (Xanthosine) (EC 2.4.2.-, 2.4.2.1), encoded by g.24465.CDS.18.
- ADP + Reduced thioredoxin -> dADP + H2O + Oxidized thioredoxin in the cytosol. Ribonucleoside-Diphosphate Reductase (ADP) (EC 1.17.4.1), encoded by g.24465.CDS.1004 and g.24465.CDS.1732 and g.24465.CDS.1282.
- AMP + dATP <-> ADP + dADP in the cytosol. adenylate kinase (dATP), encoded by 1130798.3.peg.1465.
- dATP + GMP <-> dADP + GDP in the cytosol. guanylate kinase (GMPdATP) (EC 2.7.4.8), encoded by g.24465.CDS.11 or g.24465.CDS.1750.
- ATP + dADP <-> ADP + dATP in the cytosol. Nucleoside-Diphosphate Kinase (ATP:dADP) (EC 2.7.4.6), encoded by g.24465.CDS.459.
- ATP + dAMP(2-) <-> ADP + dADP in the cytosol. ATP:AMP Phosphotransferase Ec:2.7.4.11, encoded by g.24465.CDS.1215.
- GDP + Reduced thioredoxin -> dGDP + H2O + Oxidized thioredoxin in the cytosol. Ribonucleoside-Diphosphate Reductase (GDP) (EC 1.17.4.1), encoded by g.24465.CDS.1282 and g.24465.CDS.1004 and g.24465.CDS.1732.
- AMP + dGTP <-> ADP + dGDP in the cytosol. adenylate kinase (dGTP), encoded by 1130798.3.peg.1465.
- ATP + dGMP <-> ADP + dGDP in the cytosol. Deoxyguanylate Kinase (dGMP:ATP) (EC 2.7.4.12, 2.7.4.13, 2.7.4.8), encoded by (g.24465.CDS.1750 or g.24465.CDS.11) or (g.24465.CDS.1750 or g.24465.CDS.11).
- ATP + dGDP <-> ADP + dGTP in the cytosol. Nucleoside-Diphosphate Kinase (ATP:dGDP) (EC 2.7.4.6), encoded by g.24465.CDS.459.
- dGTP + H2O -> Deoxyguanosine + triphosphate(5-) in the cytosol. Nucleoside triphosphate tripolyhydrolase (EC 3.1.5.1), encoded by g.24465.CDS.686.
- ATP + Deoxyguanosine -> ADP + dGMP + H+ in the cytosol. ATP:Deoxyguanosine 5-Phosphotransferase, encoded by ((g.24465.CDS.328 or g.24465.CDS.1140 or g.24465.CDS.1872) and (g.24465.CDS.1872 or g.24465.CDS.328 or g.24465.CDS.1140)) or (g.24465.CDS.328 or g.24465.CDS.1140 or g.24465.CDS.1872).
- dGMP + H2O -> Deoxyguanosine + phosphate in the cytosol. 5-Nucleotidase (dGMP) (EC 3.1.3.5, 3.1.3.89), encoded by g.24465.CDS.874.
- AMP + triphosphate(5-) <-> ADP + Diphosphate in the cytosol. adenylate kinase (Inorganic triphosphate) (EC 2.7.4.3), encoded by g.24465.CDS.1215.
- Reduced thioredoxin + UDP -> dUDP + H2O + Oxidized thioredoxin in the cytosol. Ribonucleoside-Diphosphate Reductase (UDP) (EC 1.17.4.1), encoded by g.24465.CDS.1282 and g.24465.CDS.1732 and g.24465.CDS.1004.
- ATP + Reduced thioredoxin -> dATP + H2O + Oxidized thioredoxin in the cytosol. ribonucleoside-triphosphate reductase (ATP) (EC 1.17.4.2), encoded by g.24465.CDS.1005.
- GTP + Reduced thioredoxin -> dGTP + H2O + Oxidized thioredoxin in the cytosol. ribonucleoside-triphosphate reductase (GTP) (EC 1.17.4.2), encoded by g.24465.CDS.1005.
- ATP + H+ + sulfate -> 5-adenylyl sulfate(2-) + Diphosphate in the cytosol. Sulfate Adenylyltransferase (EC 2.7.7.4), encoded by g.24465.CDS.319.
- ATP + Thymidine -> ADP + dTMP + H+ in the cytosol. Thymidine Kinase (ATP:Thymidine) (EC 2.7.1.145, 2.7.1.21), encoded by g.24465.CDS.1128 or g.24465.CDS.1840.
- ATP + dTMP -> ADP + dTDP in the cytosol. DTMP Kinase (EC 2.7.4.12, 2.7.4.13, 2.7.4.9), encoded by g.24465.CDS.1310.
- AMP + dTTP <-> ADP + dTDP in the cytosol. adenylate kinase (dTTP), encoded by 1130798.3.peg.1465.
- ATP + dTDP <-> ADP + dTTP in the cytosol. Nucleoside-Diphosphate Kinase (ATP:dTDP) (EC 2.7.4.6), encoded by g.24465.CDS.459.
- dTTP + H2O -> dTMP + H+ + Diphosphate in the cytosol. Nucleoside triphosphate pyrophosphorylase (dttp) (EC 3.6.1.19, 3.6.1.9), no gene assigned.
- ATP + UMP <-> ADP + UDP in the cytosol. UMP Kinase (EC 2.7.4.14, 2.7.4.22, 2.7.4.4), encoded by 1130798.3.peg.33.
- L-aspartate(1-) + GTP + IMP -> N6-(1,2-Dicarboxyethyl)-AMP + GDP + 2 H+ + phosphate in the cytosol. Adenylosuccinate Synthase (EC 6.3.4.4), encoded by 1130798.3.peg.1771.
- ATP + 2-deoxyadenosine -> ADP + dAMP(2-) + H+ in the cytosol. Deoxyadenosine Kinase (EC 2.7.1.145, 2.7.1.74, 2.7.1.76), encoded by (g.24465.CDS.1140 or g.24465.CDS.328 or g.24465.CDS.1872) and (g.24465.CDS.1872 or g.24465.CDS.1140 or g.24465.CDS.328).
- dAMP(2-) + H2O -> 2-deoxyadenosine + phosphate in the cytosol. 5-Nucleotidase (dAMP) (EC 3.1.3.5, 3.1.3.89), encoded by g.24465.CDS.874.
- ATP + GMP <-> ADP + GDP in the cytosol. Guanylate Kinase (GMP:ATP) (EC 2.7.4.8), encoded by (g.24465.CDS.1750 or g.24465.CDS.11) or (g.24465.CDS.11 or g.24465.CDS.1750).
- GMP + 2 H+ + NADPH -> IMP + NADP+ + Ammonium in the cytosol. GMP Reductase (EC 1.7.1.7), encoded by g.24465.CDS.1194.
- H2O + IMP + NAD+ -> H+ + NADH + Xanthosine 5-phosphate in the cytosol. IMP Dehydrogenase (EC 1.1.1.205), encoded by 1130798.3.peg.203.
- ATP + L-glutamine + H2O + Xanthosine 5-phosphate -> AMP + L-glutamate(1-) + GMP + 2 H+ + Diphosphate in the cytosol. GMP Synthase (EC 6.3.5.2), encoded by 1130798.3.peg.1398.
- GMP + H2O -> Guanosine + phosphate in the cytosol. 5-Nucleotidase (GMP) (EC 3.1.3.5), encoded by g.24465.CDS.874.
- Guanosine + H2O -> Guanine + D-ribose in the cytosol. Guanosine ribohydrolase (EC 3.2.2.1, 3.2.2.8), encoded by g.24465.CDS.929 or g.24465.CDS.147 or g.24465.CDS.1768.
- ATP + Guanosine -> ADP + GMP + H+ in the cytosol. guanosine kinase (EC 2.7.1.73), no gene assigned.
- H2O + Xanthosine 5-phosphate -> phosphate + xanthosine in the cytosol. 5-Nucleotidase (XMP) (EC 3.1.3.5), encoded by g.24465.CDS.874.
- H2O + xanthosine -> D-ribose + Xanthine in the cytosol. Xanthosine hydrolase (EC 3.2.2.1), encoded by g.24465.CDS.1768 or g.24465.CDS.147 or g.24465.CDS.929.

Subsystem: Nucleotide interconversion